Pantothenate and CoA biosynthesis in Gynuella sunshinyii YC6258
Subsystem of KBase model GCF_000940805.1, a genome-scale metabolic model of Gynuella sunshinyii YC6258. It holds 11 reactions and 10 genes.
The model file names no subsystems; reactions are grouped by the subsystem or pathway that their identifiers have in BiGG, VMH, KEGG or MetaCyc, so a group may be only a fragment of its pathway.

1. [Acyl-carrier-protein] 4'-pantetheine-phosphohydrolase, EC 3.1.4.14
   H2O + ACP ⇌ 2 H+ + Phosphopantetheine + apo-ACP  (cytosol)
   Genes: YC6258_RS27555

2. ATP:pantetheine-4'-phosphate adenylyltransferase, EC 2.7.7.3
   ATP + Phosphopantetheine ⇌ PPi + Dephospho-CoA  (cytosol)
   Genes: YC6258_RS06605

3. ATP:dephospho-CoA 3'-phosphotransferase, EC 2.7.1.24
   ATP + Dephospho-CoA → ADP + CoA + H+  (cytosol)
   Genes: YC6258_RS10615

4. ATP:pantothenate 4'-phosphotransferase, EC 2.7.1.33
   ATP + PAN ⇌ ADP + H+ + 4-phosphopantothenate  (cytosol)
   Genes: YC6258_RS25120

5. (R)-4'-Phosphopantothenate:L-cysteine ligase, EC 6.3.2.5
   CTP + L-Cysteine + 4-phosphopantothenate → PPi + CMP + 2 H+ + (R)-4'-Phosphopantothenoyl-L-cysteine  (cytosol)
   Genes: YC6258_RS04755

6. N-[(R)-4'-Phosphopantothenoyl]-L-cysteine carboxy-lyase, EC 4.1.1.36
   H+ + (R)-4'-Phosphopantothenoyl-L-cysteine → CO2 + Phosphopantetheine  (cytosol)
   Genes: YC6258_RS04755

7. (R)-4'-Phosphopantothenate:L-cysteine ligase, EC 6.3.2.5, 6.3.2.51
   ATP + L-Cysteine + 4-phosphopantothenate → PPi + AMP + 2 H+ + (R)-4'-Phosphopantothenoyl-L-cysteine  (cytosol)
   Genes: YC6258_RS04755

8. (R)-Pantoate:NADP+ 2-oxidoreductase, EC 1.1.1.169
   NADP + Pantoate ⇌ NADPH + H+ + 2-Dehydropantoate  (cytosol)
   Genes: YC6258_RS24125 or YC6258_RS20230

9. 5,10-Methylenetetrahydrofolate:3-methyl-2-oxobutanoate hydroxymethyltransferase, EC 2.1.2.11
   H2O + 3-Methyl-2-oxobutanoate + 5-10-Methylenetetrahydrofolate ⇌ Tetrahydrofolate + 2-Dehydropantoate  (cytosol)
   Genes: YC6258_RS19120 and YC6258_RS23430

10. 2,3-Dihydroxy-3-methylbutanoate:NADP+ oxidoreductase (isomerizing), EC 1.1.1.86
   NADPH + H+ + ALCTT ⇌ NADP + 2,3-Dihydroxy-isovalerate  (cytosol)
   Genes: YC6258_RS24125

11. 2,3-Dihydroxy-3-methylbutanoate hydro-lyase, EC 4.2.1.9
   2,3-Dihydroxy-isovalerate → H2O + 3-Methyl-2-oxobutanoate  (cytosol)
   Genes: YC6258_RS06825